One subsystem of AGORA2 Escherichia coli 178900, a genome-scale metabolic model of Escherichia coli 178900, version 2.01: 20 reactions and 17 genes.

- Glyceraldehyde 3-phosphate + H+ + Pyruvate -> CO2 + 1-deoxy-D-xylulose 5-phosphate in the cytosol. 1-deoxy-D-xylulose 5-phosphate synthase (EC 4.1.3.37), encoded by 1116108.3.818.peg. MetaNetX MNXR55306.
- 1-deoxy-D-xylulose 5-phosphate + H+ + NADPH <-> 2-C-methyl-D-erythritol 4-phosphate + NADP+ in the cytosol. 1-deoxy-D-xylulose reductoisomerase, reversible (EC 1.1.1.267), encoded by EC178900_RS02945 or WP_000811927.1. MetaNetX MNXR1818.
- 2-C-methyl-D-erythritol 4-phosphate + CTP + H+ -> 4-(cytidine 5-diphospho)-2-C-methyl-D-erythritol + Diphosphate in the cytosol. 2-C-methyl-D-erythritol 4-phosphate cytidylyltransferase (EC 2.7.7.60), encoded by WP_001383776.1 or EC178900_RS16755. MetaNetX MNXR69431.
- 4-(cytidine 5-diphospho)-2-C-methyl-D-erythritol + ATP -> 2-phospho-4-(cytidine 5-diphospho)-2-C-methyl-D-erythritol + ADP + H+ in the cytosol. 4-(cytidine 5-diphospho)-2-C-methyl-D-erythritol kinase (EC 2.7.1.148), encoded by EC178900_RS08595. MetaNetX MNXR1102.
- 2-phospho-4-(cytidine 5-diphospho)-2-C-methyl-D-erythritol -> 2-C-methyl-D-erythritol 2,4-cyclodiphosphate + CMP in the cytosol. 2-C-methyl-D-erythritol 2,4-cyclodiphosphate synthase (EC 4.6.1.12), encoded by EC178900_RS16750 or WP_001219242.1. MetaNetX MNXR3474.
- 2-C-methyl-D-erythritol 2,4-cyclodiphosphate + NADH -> 1-hydroxy-2-methyl-2-(E)-butenyl 4-diphosphate + H2O + NAD+ in the cytosol. 2C-methyl-D-erythritol 2,4 cyclodiphosphate dehydratase (EC 1.17.7.1), encoded by EC178900_RS15695. MetaNetX MNXR55700.
- 1-hydroxy-2-methyl-2-(E)-butenyl 4-diphosphate + H+ + NADH -> Dimethylallyl diphosphate + H2O + NAD+ in the cytosol. 1-hydroxy-2-methyl-2-(E)-butenyl 4-diphosphate reductase (dmpp) (EC 1.17.1.2), encoded by WP_001166395.1 or EC178900_RS02220. MetaNetX MNXR68731.
- Aspulvinone E + 2 Dimethylallyl diphosphate <-> Aspulvinone H + 2 Diphosphate in the cytosol. Dimethylallyl-diphosphate:aspulvinone-E dimethylallyltransferase, encoded by EC178900_RS24100.
- 1-hydroxy-2-methyl-2-(E)-butenyl 4-diphosphate + H+ + NADPH <-> Dimethylallyl diphosphate + H2O + NADP+ in the cytosol. 4-hydroxy-3-methylbut-2-enyl diphosphate reductase (NADP), reversible (EC 1.17.1.2), encoded by WP_001166395.1 or EC178900_RS02220. MetaNetX MNXR71767.
- Dimethylallyl diphosphate + Leachianone G <-> Diphosphate + Sophoraflavanone G in the cytosol. dimethylallyl-diphosphate:leachianone-G 2-dimethylallyltransferase, encoded by EC178900_RS24755.
- Dimethylallyl diphosphate + Naringenin <-> Flavaprenin + Diphosphate in the cytosol. dimethylallyl-diphosphate:naringenin 8-dimethylallyltransferase, encoded by WP_001384974.1 or EC178900_RS23505.
- 1-hydroxy-2-methyl-2-(E)-butenyl 4-diphosphate + H+ + NADH -> H2O + Isopentenyl diphosphate + NAD+ in the cytosol. 1-hydroxy-2-methyl-2-(E)-butenyl 4-diphosphate reductase (ipdp) (EC 1.17.1.2), encoded by EC178900_RS02220 or WP_001166395.1. MetaNetX MNXR55660.
- 2-trans,6-trans,10-trans-geranylgeranyl diphosphate(3-) + Isopentenyl diphosphate -> all-trans-Pentaprenyl diphosphate + Diphosphate in the cytosol. geranylgeranyltranstransferase (EC 2.5.1.81), encoded by EC178900_RS19420. MetaNetX MNXR71442.
- Isopentenyl diphosphate + all-trans-Pentaprenyl diphosphate -> all-trans-Hexaprenyl diphosphate + Diphosphate in the cytosol. trans-pentaprenyltranstransferase (EC 2.5.1.90), encoded by EC178900_RS19420. MetaNetX MNXR74519.
- all-trans-Hexaprenyl diphosphate + Isopentenyl diphosphate -> all-trans-Heptaprenyl diphosphate + Diphosphate in the cytosol. trans-hexaprenyltranstransferase (EC 2.5.1.30), encoded by EC178900_RS19420. MetaNetX MNXR69238.
- all-trans-Heptaprenyl diphosphate + Isopentenyl diphosphate -> all-trans-Octaprenyl diphosphate + Diphosphate in the cytosol. all-trans-Heptaprenyltransferase (EC 2.5.1.90), encoded by EC178900_RS19420. MetaNetX MNXR74518.
- Farnesyl diphosphate + 4 Isopentenyl diphosphate -> all-trans-Heptaprenyl diphosphate + 4 Diphosphate in the cytosol. prenyl transferase (EC 2.5.1.30), no gene assigned.
- 1-hydroxy-2-methyl-2-(E)-butenyl 4-diphosphate + H+ + NADPH -> H2O + Isopentenyl diphosphate + NADP+ in the cytosol. isopentenyl-diphosphateNAD(P)+ oxidoreductase (EC 1.17.1.2), encoded by EC178900_RS02220 or WP_001166395.1. MetaNetX MNXR57060.
- H2O + O2 + Prenyl-L-cysteine -> L-cysteine + Hydrogen peroxide + Prenal in the cytosol. S-prenyl-L-cysteine:oxygen oxidoreductase, encoded by WP_001295196.1.
- 4-hydroxybenzoate + all-trans-Nonaprenyl diphosphate; solanesyl diphosphate <-> Nonaprenyl-4-hydroxybenzoate + Diphosphate in the cytosol. solanesyl-diphosphate:4-hydroxybenzoate nonaprenyltransferase, encoded by EC178900_RS24100.

Subsystem: Terpenoid backbone biosynthesis